dTDP-alpha-D-mycaminose biosynthesis in an organism or community that the file does not name
Subsystem of C_beijerinckii_791 (DriesClose/Validation-PaRMMoSaHN), a genome-scale metabolic model of an organism or community that the file does not name. It holds 5 reactions and 10 genes.

reaction | equation | compartment | EC | gene rule | PMID
dTTP:alpha-D-glucose-1-phosphate thymidylyltransferase | Glucose-1-phosphate + TTP ⇌ PPi + dTDPglucose | cytosol | 2.7.7.24 | HFBJIN_13580 or HFBJIN_24235 | -
dTDPglucose 4,6-hydro-lyase | dTDPglucose → H2O + dTDP-4-oxo-6-deoxy-D-glucose | cytosol | 4.2.1.46 | HFBJIN_13460 or HFBJIN_24225 | -
dTDP-4-dehydro-6-deoxy-alpha-D-glucopyranose:dTDP-3-dehydro-6-deoxy-alpha-D-glucopyranose isomerase | dTDP-4-oxo-6-deoxy-D-glucose ⇌ dTDP-3-oxo-6-deoxy-alpha-D-glucose | cytosol | 5.3.2.4 | HFBJIN_13550 | -
dTDP-3-amino-3,6-dideoxy-alpha-D-glucopyranose:2-oxoglutarate aminotransferase | L-Glutamate + dTDP-3-oxo-6-deoxy-D-glucose ⇌ 2-Oxoglutarate + dTDP-3-amino-3,6-dideoxy-D-glucose | cytosol | 2.6.1.89 | HFBJIN_11470 or HFBJIN_13555 or HFBJIN_20995 or HFBJIN_23920 or HFBJIN_24825 | -
S-adenosyl-L-methionine:dTDP-3-amino-3,6-dideoxy-alpha-D-glucopyranose 3-N,N-dimethyltransferase | 2 S-Adenosyl-L-methionine + dTDP-3-amino-3,6-dideoxy-D-glucose → 2 H+ + 2 S-Adenosyl-homocysteine + dTDP-D-mycaminose | cytosol | 2.1.1.235 | - | -

Genes: HFBJIN_13580, HFBJIN_24235, HFBJIN_13460, HFBJIN_24225, HFBJIN_13550, HFBJIN_11470, HFBJIN_13555, HFBJIN_20995, HFBJIN_23920, HFBJIN_24825